De Novo Triacylglycerol Biosynthesis TG(14:0/18:2(9Z,12Z)/18:0) (SMP0016602, PW017477)

Organism: Homo sapiens
Category: Metabolite Pathway / Metabolic

Summary
A triglyceride (TG, triacylglycerol, TAG, or triacylglyceride) is an ester derived from glycerol and three fatty acids. Triglycerides are the main constituents of body fat in humans and other animals, as well as vegetable fat. They are also present in the blood to enable the bidirectional transference of adipose fat and blood glucose from the liver, and are a major component of human skin oils. (Wikipedia) De novo biosynthesis of triglycerides is also known as the phosphatidic acid pathway, and it is mainly associated with the liver and adipose tissue. All membrane-localized enzymes are coloured dark green in the image. First, dihydroxyacetone phosphate (or glycerone phosphate) from glycolysis is used by the cytosolic enzyme glycerol-3-phosphate dehydrogenase [NAD(+)] to synthesize sn-glycerol 3-phosphate. Second, the mitochondrial outer membrane enzyme glycerol-3-phosphate acyltransferase esterifies an acyl-group to the sn-1 position of sn-glycerol 3-phosphate to form 1-acyl-sn-glycerol 3-phosphate (lysophosphatidic acid or LPA). The next three steps are localized to the endoplasmic reticulum membrane. The enzyme 1-acyl-sn-glycerol-3-phosphate acyltransferase converts LPA into phosphatidic acid (1,2-diacyl-sn-glycerol 3-phosphate) by esterifying an acyl-group to the sn-2 position of the glycerol backbone. Next, magnesium-dependent phosphatidate phosphatase catalyzes the conversion of phosphatidic acid into diacylglycerol. Last, the enzyme diacylglycerol O-acyltransferase synthesizes triacylglycerol from diacylglycerol and a fatty acyl-CoA.

Reactions and transport
1. NADH + Dihydroxyacetone phosphate + Hydrogen Ion => NAD + Glycerol 3-phosphate; enzyme: Glycerol-3-phosphate dehydrogenase [NAD(+)], cytoplasmic (GPD1)
2. Tetradecanoyl-CoA + Glycerol 3-phosphate => Coenzyme A + LPA(14:0/0:0); enzyme: Glycerol-3-phosphate acyltransferase 1, mitochondrial (GPAM)
3. Linoleoyl-CoA + LPA(14:0/0:0) => Coenzyme A + PA(14:0/18:2(9Z,12Z)); enzyme: 1-acyl-sn-glycerol-3-phosphate acyltransferase alpha (AGPAT1)
4. Water + PA(14:0/18:2(9Z,12Z)) => DG(14:0/18:2(9Z,12Z)/0:0) + Phosphate; enzyme: Phosphatidate phosphatase LPIN1 (LPIN1)
5. Stearoyl-CoA + DG(14:0/18:2(9Z,12Z)/0:0) => Coenzyme A + TG(14:0/18:2(9Z,12Z)/18:0); enzyme: Diacylglycerol O-acyltransferase 1 (DGAT1)

Linked pathways
Glycolysis via Dihydroxyacetone phosphate

Proteins
Glycerol-3-phosphate acyltransferase 1, mitochondrial (GPAM, Q9HCL2); Glycerol-3-phosphate dehydrogenase [NAD(+)], cytoplasmic (GPD1, P21695); 1-acyl-sn-glycerol-3-phosphate acyltransferase alpha (AGPAT1, Q99943); Diacylglycerol O-acyltransferase 1 (DGAT1, O75907); Phosphatidate phosphatase LPIN1 (LPIN1, Q14693)

Metabolites
Coenzyme A; DG(14:0/18:2(9Z,12Z)/0:0); Dihydroxyacetone phosphate; Glycerol 3-phosphate; Hydrogen Ion; LPA(14:0/0:0); Linoleoyl-CoA; NAD; NADH; PA(14:0/18:2(9Z,12Z)); Phosphate; Stearoyl-CoA; TG(14:0/18:2(9Z,12Z)/18:0); Tetradecanoyl-CoA; Water

References
PMID 18238778, PMID 21873652, PMID 16214399, PMID 8944226, PMID 24549054, PMID 7772607, PMID 14702039, PMID 17974005